Carnitine shuttle (peroxisomal) in Homo sapiens
Subsystem of ecModel_batch (SysBioChalmers/EnzymeConstrained_humanModels), a genome-scale metabolic model of Homo sapiens. It holds 12 reactions and 7 genes.
The model file names no subsystems; reactions are grouped by the subsystem or pathway that their identifiers have in BiGG, VMH, KEGG or MetaCyc, so a group may be only a fragment of its pathway.

- CoA + malonyl-carnitin -> pmet_HMR_3028 in the peroxisome. (arm), encoded by CPT1A or CPT1C or CPT1B.
- L-carnitine [cytosol] + L-octanoylcarnitine [peroxisome] -> L-carnitine [peroxisome] + L-octanoylcarnitine [cytosol]. HMR_3033, encoded by SLC25A20 or SLC25A29.
- L-carnitine [peroxisome] + L-octanoylcarnitine [cytosol] -> L-carnitine [cytosol] + L-octanoylcarnitine [peroxisome]. (reversible), encoded by SLC25A20 or SLC25A29.
- L-carnitine [cytosol] + O-propanoylcarnitine [peroxisome] -> L-carnitine [peroxisome] + O-propanoylcarnitine [cytosol]. HMR_3035, encoded by SLC25A20 or SLC25A29.
- L-carnitine [peroxisome] + O-propanoylcarnitine [cytosol] -> L-carnitine [cytosol] + O-propanoylcarnitine [peroxisome]. (reversible), encoded by SLC25A20 or SLC25A29.
- CoA [peroxisome] + O-propanoylcarnitine [peroxisome] + 7.21501e-06 prot_P43155 [extracellular] -> L-carnitine [peroxisome] + propanoyl-CoA [peroxisome]. (No1), encoded by CRAT.
- L-carnitine + malonyl-CoA -> pmet_HMR_3028_REV in the peroxisome. (reversible) (arm), encoded by CPT1A or CPT1C or CPT1B.
- acetyl-CoA [peroxisome] + L-carnitine [peroxisome] + 7.21501e-06 prot_P43155 [extracellular] -> CoA [peroxisome] + O-acetylcarnitine [peroxisome]. (reversible) (No1), encoded by CRAT.
- CoA [peroxisome] + O-acetylcarnitine [peroxisome] + 7.21501e-06 prot_P43155 [extracellular] -> acetyl-CoA [peroxisome] + L-carnitine [peroxisome]. (No1), encoded by CRAT.
- L-carnitine [peroxisome] + octanoyl-CoA [peroxisome] + 0.000756888 prot_Q9UKG9 [extracellular] -> CoA [peroxisome] + L-octanoylcarnitine [peroxisome]. (reversible) (No1), encoded by CROT.
- CoA [peroxisome] + L-octanoylcarnitine [peroxisome] + 0.000756888 prot_Q9UKG9 [extracellular] -> L-carnitine [peroxisome] + octanoyl-CoA [peroxisome]. (No1), encoded by CROT.
- L-carnitine [peroxisome] + propanoyl-CoA [peroxisome] + 7.21501e-06 prot_P43155 [extracellular] -> CoA [peroxisome] + O-propanoylcarnitine [peroxisome]. (reversible) (No1), encoded by CRAT.

Genes: SLC25A20, SLC25A29, CPT1A, CPT1C, CPT1B, CRAT, CROT